Path2Models BMID000000141480: Ethylbenzene degradation
Organism: Bordetella pertussis (strain CS)
1 reaction and 2 genes.
The model assigns no subsystems; reactions are grouped by the KEGG pathway of their KEGG reaction, so a group may be only a fragment of its pathway. Arrows are two-way because the pipeline did not curate directions.

reaction | equation | compartment | EC | gene rule | PMID
R05440 | H(+) + NADH(2-) + ethylbenzene + dioxygen <=> cis-1,2-dihydro-3-ethylcatechol + NAD(+) | intracellular | 1.14.12.- | BPTD_0594 or BPTD_0595 | -